siroheme biosynthesis in an organism or community that the file does not name
Subsystem of Generated by homology with MetaCyc database (JunGeng/Microbiota-D3), a genome-scale metabolic model of an organism or community that the file does not name. It holds 4 reactions and 1 gene.

1. uroporphyrinogen-III C-methyltransferase;uroporphyrin-III (C2)-methyltransferase;S-adenosyl-L-methionine:uroporphyrinogen-III C-methyltransferase;uroporphyrinogen-III (C2)-methyltransferase
   S-Adenosyl-L-methionine + uroporphyrinogen-III => S-adenosyl-L-homocysteine + precorrin-1 + H+  (system)
   Genes: WP_044930608.1

2. uroporphyrinogen-III (C7)-methyltransferase;uroporphyrin-III (C7)-methyltransferase;precorrin-1 C-methyltransferase;S-adenosyl-L-methionine:precorrin-1 C-methyltransferase
   precorrin-1 + S-Adenosyl-L-methionine => S-adenosyl-L-homocysteine + precorrin-2  (system)
   Genes: WP_044930608.1

3. precorrin-2 dehydrogenase, EC 1.3.1.76
   precorrin-2 + NAD+ => NADH + 2 H+ + sirohydrochlorin  (system)
   Genes: WP_044930608.1

4. sirohydrochlorin ferrochelatase, EC 4.99.1.4
   Fe2+ + sirohydrochlorin => 2 H+ + siroheme  (system)
   Genes: WP_044930608.1